Transport, Inner Membrane in an organism or community that the file does not name (part 1 of 2)
Subsystem of lane122s000519_bin.3.s (franciscozorrilla/soil_auxo), a genome-scale metabolic model of an organism or community that the file does not name. It holds 155 reactions and 148 genes.
The model file names no subsystems; reactions are grouped by the subsystem or pathway that their identifiers have in BiGG, VMH, KEGG or MetaCyc, so a group may be only a fragment of its pathway.

reaction | equation | compartment | EC | gene rule | PMID
12DGR140tipp: 1,2 diacylglycerol transport via flipping (periplasm to cytoplasm, n-C14:0) | 1,2-Diacyl-sn-glycerol (ditetradecanoyl, n-C14:0) [periplasm] → 1,2-Diacyl-sn-glycerol (ditetradecanoyl, n-C14:0) [cytosol] | several | - | - | -
12DGR160tipp: 1,2 diacylglycerol transport via flipping (periplasm to cytoplasm, n-C16:0) | 1,2-Diacyl-sn-glycerol (dihexadecanoyl, n-C16:0) [periplasm] → 1,2-Diacyl-sn-glycerol (dihexadecanoyl, n-C16:0) [cytosol] | several | - | - | -
12DGR180tipp: 1,2 diacylglycerol transport via flipping (periplasm to cytoplasm, n-C18:0) | 1,2-Diacyl-sn-glycerol (dioctadecanoyl, n-C18:0) [periplasm] → 1,2-Diacyl-sn-glycerol (dioctadecanoyl, n-C18:0) [cytosol] | several | - | - | -
12DGR181tipp: 1,2 diacylglycerol transport via flipping (periplasm to cytoplasm, n-C18:1) | 1,2-Diacyl-sn-glycerol (dioctadec-11-enoyl, n-C18:1) [periplasm] → 1,2-Diacyl-sn-glycerol (dioctadec-11-enoyl, n-C18:1) [cytosol] | several | - | - | -
2AGPE141tipp: 2-Acyl-sn-glycero-3-phosphoethanolamine (n-C14:1) transporter via facilitated diffusion (periplasm) | 2-Acyl-sn-glycero-3-phosphoethanolamine (n-C14:1) [periplasm] → 2-Acyl-sn-glycero-3-phosphoethanolamine (n-C14:1) [cytosol] | several | - | - | -
2AGPE161tipp: 2-Acyl-sn-glycero-3-phosphoethanolamine (n-C16:1) transporter via facilitated diffusion (periplasm) | 2-Acyl-sn-glycero-3-phosphoethanolamine (n-C16:1) [periplasm] → 2-Acyl-sn-glycero-3-phosphoethanolamine (n-C16:1) [cytosol] | several | - | - | -
4HBALDt2pp: 4-hydroxybenzoaldehyde transport in via proton symport  (periplasm) | 4-Hydroxybenzaldehyde [periplasm] + H+ [periplasm] → 4-Hydroxybenzaldehyde [cytosol] + H+ [cytosol] | several | - | - | -
ACGAptspp: N-Acetyl-D-glucosamine transport via PEP:Pyr PTS  (periplasm) | N-Acetyl-D-glucosamine [periplasm] + Phosphoenolpyruvate [cytosol] → N-Acetyl-D-glucosamine 6-phosphate [cytosol] + Pyruvate [cytosol] | several | - | NODE_1_length_1116565_cov_55_245852_9 | -
ACt4pp: Na+/Acetate symport (periplasm) | Acetate [periplasm] + Sodium [periplasm] → Acetate [cytosol] + Sodium [cytosol] | several | - | - | -
ADEt2rpp: Adenine transport via proton symport (reversible) (periplasm) | Adenine [periplasm] + H+ [periplasm] → Adenine [cytosol] + H+ [cytosol] | several | - | NODE_8_length_245290_cov_68_126914_190 | -
ALAALAabcpp: D-alanyl-D-alanine (DalaDala) transport via ABC system (periplasm) | D-Alanyl-D-alanine [periplasm] + ATP [cytosol] + H2O [cytosol] → ADP [cytosol] + D-Alanyl-D-alanine [cytosol] + H+ [cytosol] + Phosphate [cytosol] | several | - | (NODE_10_length_208034_cov_60_410974_74 and NODE_10_length_208034_cov_60_410974_76 and NODE_10_length_208034_cov_60_410974_78 and NODE_8_length_245290_cov_68_126914_105) or (NODE_6_length_251609_cov_64_146280_188 and NODE_6_length_251609_cov_64_146280_189 and NODE_8_length_245290_cov_68_126914_105 and NODE_9_length_211221_cov_65_931540_74) or (NODE_6_length_251609_cov_64_146280_188 and NODE_7_length_249673_cov_62_554416_37 and NODE_8_length_245290_cov_68_126914_105 and NODE_9_length_211221_cov_65_931540_74) or (NODE_10_length_208034_cov_60_410974_74 and NODE_10_length_208034_cov_60_410974_75 and NODE_10_length_208034_cov_60_410974_76 and NODE_10_length_208034_cov_60_410974_77 and NODE_10_length_208034_cov_60_410974_78) or (NODE_10_length_208034_cov_60_410974_74 and NODE_10_length_208034_cov_60_410974_75 and NODE_10_length_208034_cov_60_410974_76 and NODE_10_length_208034_cov_60_410974_78 and NODE_8_length_245290_cov_68_126914_105) | -
ALAabcpp: L-alanine transport via ABC system (periplasm) | L-Alanine [periplasm] + ATP [cytosol] + H2O [cytosol] → ADP [cytosol] + L-Alanine [cytosol] + H+ [cytosol] + Phosphate [cytosol] | several | - | (NODE_10_length_208034_cov_60_410974_112 and NODE_1_length_1116565_cov_55_245852_231 and NODE_3_length_535784_cov_66_947266_192 and NODE_3_length_535784_cov_66_947266_193) or (NODE_10_length_208034_cov_60_410974_112 and NODE_1_length_1116565_cov_55_245852_231 and NODE_3_length_535784_cov_66_947266_192 and NODE_3_length_535784_cov_66_947266_193 and NODE_3_length_535784_cov_66_947266_195) | -
ASPabcpp: L-aspartate transport via ABC system (periplasm) | L-Aspartate [periplasm] + ATP [cytosol] + H2O [cytosol] → ADP [cytosol] + L-Aspartate [cytosol] + H+ [cytosol] + Phosphate [cytosol] | several | 3.6.3.21 | NODE_8_length_245290_cov_68_126914_65 | -
ASPtpp: L-aspartate uptake via facillitated diffusion | L-Aspartate [periplasm] ⇌ L-Aspartate [cytosol] | several | - | - | -
ASPt2_2pp: Aspartate transport via proton symport (2 H) (periplasm) | L-Aspartate [periplasm] + 2 H+ [periplasm] → L-Aspartate [cytosol] + 2 H+ [cytosol] | several | - | NODE_4_length_341324_cov_61_954277_9 | -
BTOHt2rpp: Butanol transport via proton symport (periplasm) | Butanol [periplasm] + H+ [periplasm] → Butanol [cytosol] + H+ [cytosol] | several | - | - | -
BUTSO3abcpp: Butanesulfonate transport via ABC system (periplasm) | ATP [cytosol] + Butanesulfonate [periplasm] + H2O [cytosol] → ADP [cytosol] + Butanesulfonate [cytosol] + H+ [cytosol] + Phosphate [cytosol] | several | - | NODE_13_length_90233_cov_60_510404_70 or NODE_2_length_1032879_cov_58_746783_350 or NODE_4_length_341324_cov_61_954277_54 or NODE_9_length_211221_cov_65_931540_183 or (NODE_3_length_535784_cov_66_947266_284 and NODE_4_length_341324_cov_61_954277_54) or (NODE_4_length_341324_cov_61_954277_53 and NODE_9_length_211221_cov_65_931540_183) or (NODE_5_length_259287_cov_66_290483_45 and NODE_5_length_259287_cov_66_290483_46) or (NODE_2_length_1032879_cov_58_746783_350 and NODE_3_length_535784_cov_66_947266_283 and NODE_3_length_535784_cov_66_947266_284) or (NODE_3_length_535784_cov_66_947266_283 and NODE_3_length_535784_cov_66_947266_284 and NODE_4_length_341324_cov_61_954277_54) | -
BZt2_pp: Benzoate transport in via proton symport  2H | Benzoate [periplasm] + 2 H+ [periplasm] → Benzoate [cytosol] + 2 H+ [cytosol] | several | - | - | -
CD2t4pp: Cadmium (Cd+2) transport out via proton antiport (periplasm) | Cadmium [cytosol] + H+ [periplasm] + Potassium [periplasm] → Cadmium [periplasm] + H+ [cytosol] + Potassium [cytosol] | several | - | NODE_3_length_535784_cov_66_947266_204 or (NODE_13_length_90233_cov_60_510404_37 and NODE_2_length_1032879_cov_58_746783_41) | -
CGLYabcpp: L-Cysteinylglycine (Cys-Gly) transport via ABC system (periplasm) | ATP [cytosol] + Cys Gly [periplasm] + H2O [cytosol] → ADP [cytosol] + Cys Gly [cytosol] + H+ [cytosol] + Phosphate [cytosol] | several | - | (NODE_10_length_208034_cov_60_410974_74 and NODE_10_length_208034_cov_60_410974_76 and NODE_10_length_208034_cov_60_410974_78 and NODE_8_length_245290_cov_68_126914_105) or (NODE_10_length_208034_cov_60_410974_74 and NODE_10_length_208034_cov_60_410974_75 and NODE_10_length_208034_cov_60_410974_76 and NODE_10_length_208034_cov_60_410974_77 and NODE_10_length_208034_cov_60_410974_78) or (NODE_10_length_208034_cov_60_410974_74 and NODE_10_length_208034_cov_60_410974_75 and NODE_10_length_208034_cov_60_410974_76 and NODE_10_length_208034_cov_60_410974_78 and NODE_8_length_245290_cov_68_126914_105) | -
CHLabcpp: Choline transport via ABC system (periplasm) | ATP [cytosol] + Choline [periplasm] + H2O [cytosol] → ADP [cytosol] + Choline [cytosol] + H+ [cytosol] + Phosphate [cytosol] | several | - | NODE_13_length_90233_cov_60_510404_6 | -
CO2tpp: CO2 transporter via diffusion (periplasm) | CO2 [periplasm] ⇌ CO2 [cytosol] | several | - | none (spontaneous) | -
COBALTt4pp: Cobalt transport out via proton antiporter (periplasm) | Co2+ [cytosol] + H+ [periplasm] + Potassium [periplasm] → Co2+ [periplasm] + H+ [cytosol] + Potassium [cytosol] | several | - | NODE_3_length_535784_cov_66_947266_204 or (NODE_13_length_90233_cov_60_510404_37 and NODE_2_length_1032879_cov_58_746783_41) | -
CPGNabcpp: Coprogen transport via ABC system (periplasm) | ATP [cytosol] + Coprogen [periplasm] + H2O [cytosol] → ADP [cytosol] + Coprogen [cytosol] + H+ [cytosol] + Phosphate [cytosol] | several | - | NODE_4_length_341324_cov_61_954277_153 and NODE_4_length_341324_cov_61_954277_154 and NODE_4_length_341324_cov_61_954277_155 | -
CTBTabcpp: Crotonobetaine transport via ABC system (periplasm) | ATP [cytosol] + Crotonobetaine [periplasm] + H2O [cytosol] → ADP [cytosol] + Crotonobetaine [cytosol] + H+ [cytosol] + Phosphate [cytosol] | several | - | NODE_1_length_1116565_cov_55_245852_328 and NODE_1_length_1116565_cov_55_245852_329 | -
CTBTt2rpp: Cronobetaine outward transport (H+ antiport) | Crotonobetaine [periplasm] + H+ [periplasm] ⇌ Crotonobetaine [cytosol] + H+ [cytosol] | several | - | NODE_3_length_535784_cov_66_947266_420 | -
CUabcpp: Copper transport via ABC system (periplasm) | ATP [cytosol] + Copper [periplasm] + H2O [cytosol] → ADP [cytosol] + Copper [cytosol] + H+ [cytosol] + Phosphate [cytosol] | several | 3.6.3.4 | - | -
CYANt2pp: Cyanate transport via proton symport  periplasm | Hydrogen cyanide [periplasm] + H+ [periplasm] → Hydrogen cyanide [cytosol] + H+ [cytosol] | several | - | - | -
DXYLUDtpp: 1-deoxy-d-xyluose transport | 1-deoxy-D-xylulose [periplasm] + H+ [periplasm] → 1-deoxy-D-xylulose [cytosol] + H+ [cytosol] | several | - | - | -
ETHSO3abcpp: Ethanesulfonate transport via ABC system (periplasm) | ATP [cytosol] + Ethanesulfonate [periplasm] + H2O [cytosol] → ADP [cytosol] + Ethanesulfonate [cytosol] + H+ [cytosol] + Phosphate [cytosol] | several | - | NODE_2_length_1032879_cov_58_746783_350 or NODE_4_length_341324_cov_61_954277_54 or (NODE_3_length_535784_cov_66_947266_284 and NODE_4_length_341324_cov_61_954277_54) or (NODE_5_length_259287_cov_66_290483_45 and NODE_5_length_259287_cov_66_290483_46) or (NODE_2_length_1032879_cov_58_746783_350 and NODE_3_length_535784_cov_66_947266_283 and NODE_3_length_535784_cov_66_947266_284) or (NODE_3_length_535784_cov_66_947266_283 and NODE_3_length_535784_cov_66_947266_284 and NODE_4_length_341324_cov_61_954277_54) | -
ETOHtrpp: Ethanol reversible transport via diffusion (periplasm) | Ethanol [periplasm] ⇌ Ethanol [cytosol] | several | - | none (spontaneous) | -
FACOAL40It2pp: Fatty-acid--CoA ligase (isobutanoate transport via vectoral Co-A coupling) | ATP [cytosol] + CoA [cytosol] + H+ [periplasm] + Isobutyrate [periplasm] → AMP [cytosol] + H+ [cytosol] + Isobutyryl-CoA [cytosol] + Diphosphate [cytosol] | several | - | NODE_2_length_1032879_cov_58_746783_690 | -
FACOAL40t2pp: Fatty-acid--CoA ligase (butanoate transport via vectoral Co-A coupling) | ATP [cytosol] + Butyrate (n-C4:0) [periplasm] + CoA [cytosol] + H+ [periplasm] → AMP [cytosol] + Butanoyl-CoA [cytosol] + H+ [cytosol] + Diphosphate [cytosol] | several | - | NODE_2_length_1032879_cov_58_746783_690 | -
FACOAL50It2pp: Fatty-acid--CoA ligase (isovalerate transport via vectoral Co-A coupling) | 3-Methylbutanoic acid [periplasm] + ATP [cytosol] + CoA [cytosol] + H+ [periplasm] → AMP [cytosol] + H+ [cytosol] + Isovaleryl-CoA [cytosol] + Diphosphate [cytosol] | several | - | NODE_2_length_1032879_cov_58_746783_690 | -
FACOAL50t2pp: Fatty-acid--CoA ligase (pentanoate / valerate transport via vectoral Co-A coupling) | ATP [cytosol] + CoA [cytosol] + H+ [periplasm] + Pentanoate [periplasm] → AMP [cytosol] + H+ [cytosol] + Diphosphate [cytosol] + Pentanoyl-CoA [cytosol] | several | - | NODE_2_length_1032879_cov_58_746783_690 | -
FE3Gabcpp: Iron (III) transport via ABC system (GTP) (periplasm) | Iron (Fe3+) [periplasm] + GTP [cytosol] + H2O [cytosol] → Iron (Fe3+) [cytosol] + GDP [cytosol] + H+ [cytosol] + Phosphate [cytosol] | several | - | NODE_1_length_1116565_cov_55_245852_950 | -
FEENTER2tpp: Enterochelin transport2 via ABC system periplasm | ATP [cytosol] + Enterochelin [cytosol] + H2O [cytosol] → ADP [cytosol] + Enterochelin [periplasm] + H+ [cytosol] + Phosphate [cytosol] | several | - | NODE_4_length_341324_cov_61_954277_193 | -
FEENTERtpp: Enterochelin transport (secretion) | Enterochelin [cytosol] + H+ [periplasm] → Enterochelin [periplasm] + H+ [cytosol] | several | - | NODE_14_length_84860_cov_65_419046_39 | -
FUMt2_2pp: Fumarate transport via proton symport (2 H) (periplasm) | Fumarate [periplasm] + 2 H+ [periplasm] → Fumarate [cytosol] + 2 H+ [cytosol] | several | - | NODE_4_length_341324_cov_61_954277_9 | -
G3PCabcpp: Sn-glycerol-3-phosphocholine transport via ABC system (periplasm) | ATP [cytosol] + Sn-Glycero-3-phosphocholine [periplasm] + H2O [cytosol] → ADP [cytosol] + Sn-Glycero-3-phosphocholine [cytosol] + H+ [cytosol] + Phosphate [cytosol] | several | - | (NODE_1_length_1116565_cov_55_245852_49 and NODE_1_length_1116565_cov_55_245852_50 and NODE_1_length_1116565_cov_55_245852_51 and NODE_7_length_249673_cov_62_554416_201) or (NODE_1_length_1116565_cov_55_245852_49 and NODE_1_length_1116565_cov_55_245852_50 and NODE_1_length_1116565_cov_55_245852_51 and NODE_9_length_211221_cov_65_931540_201) | -
G3PEabcpp: Sn-glycerol-3-phosphoethanolamine transport via ABC system (periplasm) | ATP [cytosol] + Sn-Glycero-3-phosphoethanolamine [periplasm] + H2O [cytosol] → ADP [cytosol] + Sn-Glycero-3-phosphoethanolamine [cytosol] + H+ [cytosol] + Phosphate [cytosol] | several | - | (NODE_1_length_1116565_cov_55_245852_49 and NODE_1_length_1116565_cov_55_245852_50 and NODE_1_length_1116565_cov_55_245852_51 and NODE_7_length_249673_cov_62_554416_201) or (NODE_1_length_1116565_cov_55_245852_49 and NODE_1_length_1116565_cov_55_245852_50 and NODE_1_length_1116565_cov_55_245852_51 and NODE_9_length_211221_cov_65_931540_201) | -
G3PGabcpp: Sn-glycerol-3-phosphoglycerol transport via ABC system (periplasm) | ATP [cytosol] + Glycerophosphoglycerol [periplasm] + H2O [cytosol] → ADP [cytosol] + Glycerophosphoglycerol [cytosol] + H+ [cytosol] + Phosphate [cytosol] | several | - | (NODE_1_length_1116565_cov_55_245852_49 and NODE_1_length_1116565_cov_55_245852_50 and NODE_1_length_1116565_cov_55_245852_51 and NODE_7_length_249673_cov_62_554416_201) or (NODE_1_length_1116565_cov_55_245852_49 and NODE_1_length_1116565_cov_55_245852_50 and NODE_1_length_1116565_cov_55_245852_51 and NODE_9_length_211221_cov_65_931540_201) | -
GALTptspp: Galactitol transport via PEP:Pyr PTS (periplasm) | Galactitol [periplasm] + Phosphoenolpyruvate [cytosol] → Galactitol 1-phosphate [cytosol] + Pyruvate [cytosol] | several | - | NODE_1_length_1116565_cov_55_245852_9 | -
GALURt2rpp: D-galacturonate transport via proton symport, reversible (periplasm) | D-Galacturonate [periplasm] + H+ [periplasm] → D-Galacturonate [cytosol] + H+ [cytosol] | several | - | - | -
GALabcpp: D-galactose transport via ABC system (periplasm) | ATP [cytosol] + D-Galactose [periplasm] + H2O [cytosol] → ADP [cytosol] + D-Galactose [cytosol] + H+ [cytosol] + Phosphate [cytosol] | several | 3.6.3.17 | (NODE_4_length_341324_cov_61_954277_3 and NODE_4_length_341324_cov_61_954277_4) or (NODE_4_length_341324_cov_61_954277_3 and NODE_4_length_341324_cov_61_954277_5) or (NODE_10_length_208034_cov_60_410974_12 and NODE_10_length_208034_cov_60_410974_13 and NODE_10_length_208034_cov_60_410974_14) or (NODE_10_length_208034_cov_60_410974_12 and NODE_10_length_208034_cov_60_410974_13 and NODE_6_length_251609_cov_64_146280_63) or (NODE_10_length_208034_cov_60_410974_12 and NODE_10_length_208034_cov_60_410974_14 and NODE_3_length_535784_cov_66_947266_83) or (NODE_4_length_341324_cov_61_954277_3 and NODE_4_length_341324_cov_61_954277_4 and NODE_4_length_341324_cov_61_954277_5) | -
GLCNt2rpp: D-gluconate transport via proton symport, reversible (periplasm) | D-Gluconate [periplasm] + H+ [periplasm] → D-Gluconate [cytosol] + H+ [cytosol] | several | - | - | -
GLCURt2rpp: D-glucuronate transport via proton symport, reversible (periplasm) | D-Glucuronate [periplasm] + H+ [periplasm] → D-Glucuronate [cytosol] + H+ [cytosol] | several | - | - | -
GLCabcpp: D-glucose transport via ABC system (periplasm) | ATP [cytosol] + D-Glucose [periplasm] + H2O [cytosol] → ADP [cytosol] + D-Glucose [cytosol] + H+ [cytosol] + Phosphate [cytosol] | several | 3.6.3.17 | (NODE_10_length_208034_cov_60_410974_12 and NODE_10_length_208034_cov_60_410974_13 and NODE_10_length_208034_cov_60_410974_14) or (NODE_10_length_208034_cov_60_410974_12 and NODE_10_length_208034_cov_60_410974_13 and NODE_6_length_251609_cov_64_146280_63) or (NODE_10_length_208034_cov_60_410974_12 and NODE_10_length_208034_cov_60_410974_14 and NODE_3_length_535784_cov_66_947266_83) | -
GLCptspp: D-glucose transport via PEP:Pyr PTS (periplasm) | D-Glucose [periplasm] + Phosphoenolpyruvate [cytosol] → D-Glucose 6-phosphate [cytosol] + Pyruvate [cytosol] | several | - | NODE_1_length_1116565_cov_55_245852_9 or (NODE_1_length_1116565_cov_55_245852_9 and NODE_3_length_535784_cov_66_947266_473) | -
GLUabcpp: L-glutamate transport via ABC system (periplasm) | ATP [cytosol] + L-Glutamate [periplasm] + H2O [cytosol] → ADP [cytosol] + L-Glutamate [cytosol] + H+ [cytosol] + Phosphate [cytosol] | several | 3.6.3.21 | NODE_8_length_245290_cov_68_126914_65 | -
GLYC2Pabcpp: Sn-Glycerol 2-phosphate transport via ABC system (periplasm) | ATP [cytosol] + Glycerol 2-phosphate [periplasm] + H2O [cytosol] → ADP [cytosol] + Glycerol 2-phosphate [cytosol] + H+ [cytosol] + Phosphate [cytosol] | several | - | NODE_1_length_1116565_cov_55_245852_49 and NODE_1_length_1116565_cov_55_245852_50 and NODE_1_length_1116565_cov_55_245852_51 and NODE_9_length_211221_cov_65_931540_201 | -
GLYC3Pabcpp: Sn-Glycerol 3-phosphate transport via ABC system (periplasm) | ATP [cytosol] + Glycerol 3-phosphate [periplasm] + H2O [cytosol] → ADP [cytosol] + Glycerol 3-phosphate [cytosol] + H+ [cytosol] + Phosphate [cytosol] | several | 3.6.3.20 | (NODE_1_length_1116565_cov_55_245852_49 and NODE_1_length_1116565_cov_55_245852_50 and NODE_1_length_1116565_cov_55_245852_51 and NODE_7_length_249673_cov_62_554416_201) or (NODE_1_length_1116565_cov_55_245852_49 and NODE_1_length_1116565_cov_55_245852_50 and NODE_1_length_1116565_cov_55_245852_51 and NODE_9_length_211221_cov_65_931540_201) | -
GLYCtpp: Glycerol transport via channel (periplasm) | Glycerol [cytosol] ⇌ Glycerol [periplasm] | several | - | none (spontaneous) | -
H2Otpp: H2O transport via diffusion (periplasm) | H2O [periplasm] ⇌ H2O [cytosol] | several | - | NODE_3_length_535784_cov_66_947266_331 or NODE_6_length_251609_cov_64_146280_13 (can also be spontaneous) | -
H2tpp: Hydrogen transport diffusion (periplasm) | Hydrogen [periplasm] ⇌ Hydrogen [cytosol] | several | - | none (spontaneous) | -
HG2tppi: Mercury  Hg2  transport via diffusion  periplasm to cytoplasm | Mercury charged 2 [periplasm] → Mercury charged 2 [cytosol] | several | - | - | -
HKtpp: H+/K+ gastric/non-gastric P-ATPase and ABC ATPase (periplasm) | ATP [cytosol] + H2O [cytosol] + Potassium [periplasm] → ADP [cytosol] + H+ [periplasm] + Potassium [cytosol] + Phosphate [cytosol] | several | 3.6.3.10, 3.6.3.12 | NODE_4_length_341324_cov_61_954277_176 and NODE_4_length_341324_cov_61_954277_179 | -
HOMt2pp: L-homoserineserine efflux via proton symport | H+ [periplasm] + L-Homoserine [cytosol] → H+ [cytosol] + L-Homoserine [periplasm] | several | - | NODE_2_length_1032879_cov_58_746783_331 | -
ILEabcpp: L-isoleucine transport via ABC system (periplasm) | ATP [cytosol] + H2O [cytosol] + L-Isoleucine [periplasm] → ADP [cytosol] + H+ [cytosol] + L-Isoleucine [cytosol] + Phosphate [cytosol] | several | - | (NODE_10_length_208034_cov_60_410974_112 and NODE_1_length_1116565_cov_55_245852_231 and NODE_3_length_535784_cov_66_947266_192 and NODE_3_length_535784_cov_66_947266_193) or (NODE_10_length_208034_cov_60_410974_112 and NODE_1_length_1116565_cov_55_245852_231 and NODE_3_length_535784_cov_66_947266_192 and NODE_3_length_535784_cov_66_947266_193 and NODE_3_length_535784_cov_66_947266_195) or (NODE_10_length_208034_cov_60_410974_112 and NODE_3_length_535784_cov_66_947266_192 and NODE_3_length_535784_cov_66_947266_193 and NODE_3_length_535784_cov_66_947266_194 and NODE_3_length_535784_cov_66_947266_195) or (NODE_1_length_1116565_cov_55_245852_240 and NODE_1_length_1116565_cov_55_245852_242 and NODE_1_length_1116565_cov_55_245852_243 and NODE_1_length_1116565_cov_55_245852_263 and NODE_7_length_249673_cov_62_554416_165) | -
INDOLEt2pp: Indole transport via proton symport, irreversible (periplasm) | H+ [periplasm] + Indole [periplasm] → H+ [cytosol] + Indole [cytosol] | several | - | NODE_2_length_1032879_cov_58_746783_255 or (NODE_1_length_1116565_cov_55_245852_689 and NODE_2_length_1032879_cov_58_746783_255) or (NODE_2_length_1032879_cov_58_746783_255 and NODE_2_length_1032879_cov_58_746783_256) | -
ISETACabcpp: Isethionate transport via ABC system (periplasm) | ATP [cytosol] + H2O [cytosol] + Isethionic acid [periplasm] → ADP [cytosol] + H+ [cytosol] + Isethionic acid [cytosol] + Phosphate [cytosol] | several | - | NODE_13_length_90233_cov_60_510404_70 or NODE_2_length_1032879_cov_58_746783_350 or NODE_4_length_341324_cov_61_954277_54 or NODE_9_length_211221_cov_65_931540_183 or (NODE_3_length_535784_cov_66_947266_284 and NODE_4_length_341324_cov_61_954277_54) or (NODE_4_length_341324_cov_61_954277_53 and NODE_9_length_211221_cov_65_931540_183) or (NODE_5_length_259287_cov_66_290483_45 and NODE_5_length_259287_cov_66_290483_46) or (NODE_2_length_1032879_cov_58_746783_350 and NODE_3_length_535784_cov_66_947266_283 and NODE_3_length_535784_cov_66_947266_284) or (NODE_3_length_535784_cov_66_947266_283 and NODE_3_length_535784_cov_66_947266_284 and NODE_4_length_341324_cov_61_954277_54) | -
LCTSt3ipp: Lactose transport via proton aniport (periplasm) | H+ [periplasm] + Lactose [cytosol] → H+ [cytosol] + Lactose [periplasm] | several | - | NODE_11_length_168147_cov_53_234444_22 | -
LCYSTabcpp: L-cysteate transport via ABC system (periplasm) | L-Cysteate [periplasm] + ATP [cytosol] + H2O [cytosol] → L-Cysteate [cytosol] + ADP [cytosol] + H+ [cytosol] + Phosphate [cytosol] | several | - | NODE_5_length_259287_cov_66_290483_45 and NODE_5_length_259287_cov_66_290483_46 | -
LEUabcpp: L-leucine transport via ABC system (periplasm) | ATP [cytosol] + H2O [cytosol] + L-Leucine [periplasm] → ADP [cytosol] + H+ [cytosol] + L-Leucine [cytosol] + Phosphate [cytosol] | several | - | (NODE_10_length_208034_cov_60_410974_112 and NODE_1_length_1116565_cov_55_245852_231 and NODE_3_length_535784_cov_66_947266_192 and NODE_3_length_535784_cov_66_947266_193) or (NODE_3_length_535784_cov_66_947266_192 and NODE_3_length_535784_cov_66_947266_193 and NODE_3_length_535784_cov_66_947266_194 and NODE_3_length_535784_cov_66_947266_195) or (NODE_10_length_208034_cov_60_410974_112 and NODE_1_length_1116565_cov_55_245852_231 and NODE_3_length_535784_cov_66_947266_192 and NODE_3_length_535784_cov_66_947266_193 and NODE_3_length_535784_cov_66_947266_195) or (NODE_10_length_208034_cov_60_410974_112 and NODE_3_length_535784_cov_66_947266_192 and NODE_3_length_535784_cov_66_947266_193 and NODE_3_length_535784_cov_66_947266_194 and NODE_3_length_535784_cov_66_947266_195) or (NODE_1_length_1116565_cov_55_245852_240 and NODE_1_length_1116565_cov_55_245852_242 and NODE_1_length_1116565_cov_55_245852_243 and NODE_1_length_1116565_cov_55_245852_263 and NODE_7_length_249673_cov_62_554416_165) | -
MALDt2_2pp: D-Malate transport via proton symport (2 H) (periplasm) | 2 H+ [periplasm] + D-Malate [periplasm] → 2 H+ [cytosol] + D-Malate [cytosol] | several | - | NODE_4_length_341324_cov_61_954277_9 | -
MALTHXabcpp: Maltohexaose transport via ABC system (periplasm) | ATP [cytosol] + H2O [cytosol] + Maltohexaose [periplasm] → ADP [cytosol] + H+ [cytosol] + Maltohexaose [cytosol] + Phosphate [cytosol] | several | - | NODE_6_length_251609_cov_64_146280_20 | -
MALt2_2pp: Malate transport via proton symport (2 H) (periplasm) | 2 H+ [periplasm] + L-Malate [periplasm] → 2 H+ [cytosol] + L-Malate [cytosol] | several | - | NODE_4_length_341324_cov_61_954277_9 | -
MEOHtrpp: Methanol reversible transport via diffusion (periplasm) | Methanol [periplasm] ⇌ Methanol [cytosol] | several | - | none (spontaneous) | -
METabcpp: L-methionine transport via ABC system (periplasm) | ATP [cytosol] + H2O [cytosol] + L-Methionine [periplasm] → ADP [cytosol] + H+ [cytosol] + L-Methionine [cytosol] + Phosphate [cytosol] | several | - | (NODE_1_length_1116565_cov_55_245852_45 and NODE_1_length_1116565_cov_55_245852_46) or (NODE_1_length_1116565_cov_55_245852_45 and NODE_1_length_1116565_cov_55_245852_47) or (NODE_1_length_1116565_cov_55_245852_383 and NODE_1_length_1116565_cov_55_245852_45 and NODE_1_length_1116565_cov_55_245852_47) or (NODE_1_length_1116565_cov_55_245852_45 and NODE_1_length_1116565_cov_55_245852_46 and NODE_1_length_1116565_cov_55_245852_47) | -
MGt2pp: Magnesium transport in via proton symport (periplasm) | H+ [periplasm] + Magnesium [periplasm] → H+ [cytosol] + Magnesium [cytosol] | several | - | NODE_2_length_1032879_cov_58_746783_372 | -
MSO3abcpp: Methanesulfonate transport via ABC system (periplasm) | ATP [cytosol] + H2O [cytosol] + Methanesulfonate [periplasm] → ADP [cytosol] + H+ [cytosol] + Methanesulfonate [cytosol] + Phosphate [cytosol] | several | - | NODE_2_length_1032879_cov_58_746783_350 or NODE_4_length_341324_cov_61_954277_54 or (NODE_3_length_535784_cov_66_947266_284 and NODE_4_length_341324_cov_61_954277_54) or (NODE_5_length_259287_cov_66_290483_45 and NODE_5_length_259287_cov_66_290483_46) or (NODE_2_length_1032879_cov_58_746783_350 and NODE_3_length_535784_cov_66_947266_283 and NODE_3_length_535784_cov_66_947266_284) or (NODE_3_length_535784_cov_66_947266_283 and NODE_3_length_535784_cov_66_947266_284 and NODE_4_length_341324_cov_61_954277_54) | -
NI2t4pp: Nickel transport out via antiport (periplasm) | H+ [periplasm] + Potassium [periplasm] + Nickel [cytosol] → H+ [cytosol] + Potassium [cytosol] + Nickel [periplasm] | several | - | NODE_3_length_535784_cov_66_947266_204 or (NODE_13_length_90233_cov_60_510404_37 and NODE_2_length_1032879_cov_58_746783_41) | -
NO3t2pp: Nitrate transport in via proton symport (periplasm) | H+ [periplasm] + Nitrate [periplasm] → H+ [cytosol] + Nitrate [cytosol] | several | - | NODE_1_length_1116565_cov_55_245852_784 | -
OAAt2_2pp: Oxaloacetate transport via proton symport 2 H  periplasm | 2 H+ [periplasm] + Oxaloacetate [periplasm] → 2 H+ [cytosol] + Oxaloacetate [cytosol] | several | - | NODE_4_length_341324_cov_61_954277_9 | -
ORNabcpp: Ornithine transport via ABC system (periplasm) | ATP [cytosol] + H2O [cytosol] + Ornithine [periplasm] → ADP [cytosol] + H+ [cytosol] + Ornithine [cytosol] + Phosphate [cytosol] | several | 3.6.3.21 | (NODE_1_length_1116565_cov_55_245852_835 and NODE_1_length_1116565_cov_55_245852_836) or (NODE_1_length_1116565_cov_55_245852_835 and NODE_1_length_1116565_cov_55_245852_837) | -
OROTt2_2pp: Orotate transport via proton symport (2 H) (periplasm) | 2 H+ [periplasm] + Orotate [periplasm] → 2 H+ [cytosol] + Orotate [cytosol] | several | - | NODE_4_length_341324_cov_61_954277_9 | -
OXFOt4pp: Oxalate:Formate antiporter (periplasm) | Formate [cytosol] + Oxalate [periplasm] ⇌ Formate [periplasm] + Oxalate [cytosol] | several | - | - | -
PA120abcpp: Phosphatidate transport via ABC system (n-C12:0, periplasm) | ATP [cytosol] + H2O [cytosol] + 1,2-didodecanoyl-sn-glycerol 3-phosphate [cytosol] → ADP [cytosol] + H+ [cytosol] + 1,2-didodecanoyl-sn-glycerol 3-phosphate [periplasm] + Phosphate [cytosol] | several | - | NODE_2_length_1032879_cov_58_746783_154 or NODE_9_length_211221_cov_65_931540_113 | -
PA140abcpp: Phosphatidate transport via ABC system (n-C14:0, periplasm) | ATP [cytosol] + H2O [cytosol] + 1,2-ditetradecanoyl-sn-glycerol 3-phosphate [cytosol] → ADP [cytosol] + H+ [cytosol] + 1,2-ditetradecanoyl-sn-glycerol 3-phosphate [periplasm] + Phosphate [cytosol] | several | - | NODE_2_length_1032879_cov_58_746783_154 or NODE_9_length_211221_cov_65_931540_113 | -
PA141abcpp: Phosphatidate transport via ABC system (n-C14:1, periplasm) | ATP [cytosol] + H2O [cytosol] + 1,2-ditetradec-7-enoyl-sn-glycerol 3-phosphate [cytosol] → ADP [cytosol] + H+ [cytosol] + 1,2-ditetradec-7-enoyl-sn-glycerol 3-phosphate [periplasm] + Phosphate [cytosol] | several | - | NODE_2_length_1032879_cov_58_746783_154 or NODE_9_length_211221_cov_65_931540_113 | -